A KEGG organism pathway
Organism: Yersinia pseudotuberculosis ATCC 6904 (Prokaryotes > Bacteria > Enterobacteria > Yersinia)
Derived from the reference map by orthology, which does not show that the pathway is active here.

Interactions and regulation (reference wiring, genes placed by orthology)
  Key: -> activation, -| inhibition, => induced expression, =| repressed expression, --- binding, -+- dissociation, ..> indirect effect, -/- lost interaction, ... state change.
  ompN -> beta-Lactam antibiotics
  beta-Lactam antibiotics -| DJ40_2640 [mrcA]; mrdA; ftsI; the complex of acrB/bepG/DJ40_1896 [acrB] + acrA/DJ40_1897 [acrA] + tolC/DJ40_1895 [oprM]
  beta-Lactam antibiotics -> ampG; oppA3 group (oppA3, mppA, oppB, oppC, DJ40_194 [oppF]) (indirect effect)
  oppA3 group -> nagZ (indirect effect)
  ampG -> nagZ (indirect effect)
  ompC -> beta-Lactam antibiotics

Genes
  ompN (DJ40_788): outer membrane protein N [K09476]
  ompC (DJ40_977): outer membrane protein C [K09475]
  ampG (DJ40_1404): protein AmpG [K08218]
  nagZ (DJ40_4085): beta-hexosaminidase [K01207; EC 3.2.1.52]
  oppA3 (DJ40_199): periplasmic oligopeptide-binding protein [K15580]
  mppA (DJ40_48): periplasmic murein peptide-binding protein [K15580]
  oppB (DJ40_198): oligopeptide transport system permease protein oppB [K15581]
  oppC (DJ40_197): oligopeptide transport system permease protein oppC [K15582]
  DJ40_194: hypothetical protein [K10823]
  DJ40_1897: efflux transporter, RND family, MFP subunit [K03585]
  acrA (DJ40_1374): acriflavine resistance protein A [K03585]
  DJ40_1896: RND transporter, hydrophobe/amphiphile efflux-1 family protein [K18138]
  acrB (DJ40_1375): acriflavine resistance protein B [K18138]
  bepG (DJ40_3116): efflux pump membrane transporter BepG [K18138]
  DJ40_1895: efflux transporter, outer membrane factor (OMF) lipo, NodT family protein [K18139]
  tolC (DJ40_3025): outer membrane protein tolC [K12340]
  DJ40_2640: penicillin-binding, 1A family protein [K05366; EC 2.4.99.28, 3.4.16.4]
  mrdA (DJ40_1176): penicillin-binding protein 2 [K05515; EC 3.4.16.4]
  ftsI (DJ40_1688): peptidoglycan synthase ftsI [K03587; EC 3.4.16.4]

This pathway is beta-Lactam resistance - Yersinia pseudotuberculosis ATCC 6904.
KEGG pathway ypq01501
Class: Human Diseases > Drug resistance: antimicrobial
